Rectum.out.p_ctg.gfa.seq.fa.len.linear.fa.bin.1271 (ParkinsonLab/ChickenGIT_modeling): acetate conversion to acetyl-CoA
Organism: an organism or community that the file does not name
3 reactions.

- ATP + CoA + Acetate → PPi + H+ + AMP + Acetyl-CoA in the cytosol. Acetate:CoA ligase (AMP-forming) (EC 6.2.1.1), no gene assigned.
- ATP + Acetate → PPi + Acetyl adenylate in the cytosol. ATP:acetate adenylyltransferase (EC 6.2.1.1), no gene assigned.
- CoA + Acetyl adenylate → H+ + AMP + Acetyl-CoA in the cytosol. acetyl adenylate:CoA acetyltransferase (EC 6.2.1.1), no gene assigned.